One carbon pool by folate in Streptococcus sp. HMSC065C01
Subsystem of 1739422.0 (lanl/friendlyNets), a genome-scale metabolic model of Streptococcus sp. HMSC065C01. It holds 10 reactions and 9 genes.
The model file names no subsystems; reactions are grouped by the subsystem or pathway that their identifiers have in BiGG, VMH, KEGG or MetaCyc, so a group may be only a fragment of its pathway.

- 5-Methyltetrahydrofolate + NADP <-> 5-10-Methylenetetrahydrofolate + NADPH + H+ in the cytosol. 5-methyltetrahydrofolate:NADP+ oxidoreductase (EC 1.5.1.20), encoded by WP_070595445.1.
- NADP + 5-10-Methylenetetrahydrofolate <-> 5-10-Methenyltetrahydrofolate + NADPH in the cytosol. 5,10-methylenetetrahydrofolate:NADP+ oxidoreductase (EC 1.5.1.5), encoded by WP_041826248.1.
- H2O + 5-10-Methenyltetrahydrofolate <-> H+ + 10-Formyltetrahydrofolate in the cytosol. 5,10-Methenyltetrahydrofolate 5-hydrolase(decyclizing) (EC 3.5.4.9), encoded by WP_041826248.1.
- NH3 + 5-10-Methenyltetrahydrofolate -> 5-Formiminotetrahydrofolate + 2 H+ in the cytosol. 5-Formiminotetrahydrofolate ammonia-lyase (cyclizing) (EC 4.3.1.4), encoded by WP_003018741.1.
- N-Formyl-GAR + 2 H+ + Tetrahydrofolate <-> GAR + H2O + 5-10-Methenyltetrahydrofolate in the cytosol. rxn03005 (EC 2.1.2.2), encoded by WP_070594689.1.
- H2O + 5-10-Methenyltetrahydrofolate <-> H+ + 5-Formyltetrahydrofolate in the cytosol. S-Aminomethyldihydrolipoylprotein:(6S)-tetrahydrofolate aminomethyltransferase (ammonia-forming) (EC 2.1.2.10), encoded by WP_049490857.1.
- 5-Formyltetrahydrofolate + ATP -> ADP + Phosphate + 5-10-Methenyltetrahydrofolate in the cytosol. 5-Formyltetrahydrofolate cyclo-ligase (ADP-forming) (EC 6.3.3.2), encoded by WP_049486373.1.
- ATP + Formate + Tetrahydrofolate -> ADP + Phosphate + 10-Formyltetrahydrofolate in the cytosol. Formate:tetrahydrofolate ligase (ADP-forming) (EC 6.3.4.3), encoded by WP_070594563.1 or WP_070449929.1.
- NADP + Tetrahydrofolate <-> NADPH + H+ + Dihydrofolate in the cytosol. 5,6,7,8-Tetrahydrofolate:NADP+ oxidoreductase (EC 1.5.1.3), encoded by WP_070594842.1.
- Dihydrofolate + NADP <-> Folate + NADPH + H+ in the cytosol. Dihydrofolate:NADP+ oxidoreductase (EC 1.5.1.3), encoded by WP_070594842.1.

Genes: WP_070595445.1, WP_041826248.1, WP_003018741.1, WP_049486373.1, WP_070594563.1, WP_070449929.1, WP_070594689.1, WP_049490857.1, WP_070594842.1